Lactobacillus helveticus strain MB2-1 (Tjmoutinho/Lactobacillus): Atrazine degradation
Organism: Lactobacillus helveticus
4 reactions and 3 genes.
The model file names no subsystems; reactions are grouped by the subsystem or pathway that their identifiers have in BiGG, VMH, KEGG or MetaCyc, so a group may be only a fragment of its pathway.

1. rxn04779, EC 3.5.4.-
   H2O + H+ + Cyromazine <-> NH3 + N-Cyclopropylammeline  (cytosol)
   Genes: 1587_._23_._peg_._227

2. rxn04780, EC 3.5.4.-
   H2O + H+ + N-Cyclopropylammeline <-> NH3 + N-Cyclopropylammelide  (cytosol)
   Genes: 1587_._23_._peg_._227

3. rxn04781, EC 3.5.4.-
   H2O + H+ + N-Cyclopropylammelide <-> Cyanuric acid + Cyclopropylamine  (cytosol)
   Genes: 1587_._23_._peg_._227

4. biuret amidohydrolase, EC 3.5.1.84
   H2O + Biuret <-> NH3 + Allophanate  (cytosol)
   Genes: 1587_._23_._peg_._82 or 1587_._23_._peg_._952